E3M17 (sirno/niche_expansion_data): Xylan Metabolism
Organism: an organism or community that the file does not name
6 reactions and 5 genes.
The model file names no subsystems; reactions are grouped by the subsystem or pathway that their identifiers have in BiGG, VMH, KEGG or MetaCyc, so a group may be only a fragment of its pathway.

1. Alpha-glucuronidase, de-branching xylan (GLCURS1)
   H2O + Xylan (4 backbone units, 1 glcur side chain) <-> D-Glucuronate + Xylotetraose  (cytosol)
   Genes: SEED_fig_6666666_289144_peg_3616

2. Exo-xylosidase (XYLOS1)
   3 H2O + Xylotetraose <-> 4 D-Xylose  (cytosol)
   Genes: SEED_fig_6666666_289144_peg_2752 or SEED_fig_6666666_289144_peg_3416

3. Exo-xylosidase (XYLOS2)
   2 H2O + Xylotriose <-> 3 D-Xylose  (cytosol)
   Genes: SEED_fig_6666666_289144_peg_2752 or SEED_fig_6666666_289144_peg_3416

4. Exo-xylosidase (XYLOS3)
   H2O + Xylobiose <-> 2 D-Xylose  (cytosol)
   Genes: SEED_fig_6666666_289144_peg_2752 or SEED_fig_6666666_289144_peg_3416

5. Xylanase (endo-acting) (extracellular) (XYL2e)
   H2O + Xylan (12 backbone units, 3 glcur side chain) -> Xylan (4 backbone units, 1 glcur side chain) + Xylan (8 backbone units, 2 glcur side chain)  (extracellular space)
   Genes: SEED_fig_6666666_289144_peg_2699 or SEED_fig_6666666_289144_peg_780

6. Xylanase (endo-acting) (extracellular) (XYLe)
   H2O + Xylan (8 backbone units, 2 glcur side chain) -> 2 Xylan (4 backbone units, 1 glcur side chain)  (extracellular space)
   Genes: SEED_fig_6666666_289144_peg_2699 or SEED_fig_6666666_289144_peg_780